One subsystem of ModelinRefCondition_trp_L_c (bgoli/cbmpy-dev), a genome-scale metabolic model of an organism or community that the file does not name: 13 reactions.
The model file names no subsystems; reactions are grouped by the subsystem or pathway that their identifiers have in BiGG, VMH, KEGG or MetaCyc, so a group may be only a fragment of its pathway.

reaction | equation | compartment | EC | gene rule | PMID
Geranylgeranyl-diphosphate_geranylgeranyl-diphosphate geranylgeranyltransferase | 2 Geranylgeranyl diphosphate => Diphosphate + Prephytoene diphosphate | cytosol | 2.5.1.32, 2.5.1.99 | - | -
prephytoene diphosphate_geranylgeranyl-diphosphategeranylgeranyltransferase | Prephytoene diphosphate => Diphosphate + Phytoene | cytosol | - | - | -
Phytoene dehydrogenase | NAD+ + Phytoene => H+ + NADH + Phytofluene | cytosol | - | - | -
Phytofluene dehydrogenase(2) | NADP+ + Phytofluene => H+ + NADPH + zeta-Carotene | cytosol | - | - | -
zeta-carotene desaturase | H+ + O2 + NADPH + zeta-Carotene => 2 H2O + NADP+ + Neurosporene | cytosol | - | - | -
zeta-carotene desaturase(2) | H+ + O2 + NADPH + Neurosporene => 2 H2O + NADP+ + Lycopene | cytosol | - | - | -
Lycopene cyclase | Lycopene => gamma-Carotene | cytosol | 5.5.1.19 | - | -
gamma carotene bcyclase | gamma-Carotene => beta-Carotene | cytosol | 5.5.1.19 | - | -
beta-carotene ketolase | O2 + beta-Carotene => H2O + Echinenone | cytosol | 1.13.99, 1.14.99 | - | -
beta-carotene hydroxylase | H+ + O2 + NADPH + beta-Carotene => H2O + NADP+ + beta-Cryptoxanthin | cytosol | - | - | -
beta-carotene hydroxylase | H+ + O2 + NADPH + beta-Cryptoxanthin => H2O + NADP+ + Zeaxanthin | cytosol | - | - | -
Phytofluene dehydrogenase | NAD+ + Phytofluene => H+ + NADH + zeta-Carotene | cytosol | - | - | -
Phytoene dehydrogenase(2) | NADP+ + Phytoene => H+ + NADPH + Phytofluene | cytosol | - | - | -

Subsystem: Carotenoid biosynthesis